Organism: Homo sapiens
Category: Metabolic

Summary:
A triglyceride (TG, triacylglycerol, TAG, or triacylglyceride) is an ester derived from glycerol and three fatty acids. Triglycerides are the main constituents of body fat in humans and other animals, as well as vegetable fat. They are also present in the blood to enable the bidirectional transference of adipose fat and blood glucose from the liver, and are a major component of human skin oils. (Wikipedia) De novo biosynthesis of triglycerides is also known as the phosphatidic acid pathway, and it is mainly associated with the liver and adipose tissue. All membrane-localized enzymes are coloured dark green in the image. First, dihydroxyacetone phosphate (or glycerone phosphate) from glycolysis is used by the cytosolic enzyme glycerol-3-phosphate dehydrogenase [NAD(+)] to synthesize sn-glycerol 3-phosphate. Second, the mitochondrial outer membrane enzyme glycerol-3-phosphate acyltransferase esterifies an acyl-group to the sn-1 position of sn-glycerol 3-phosphate to form 1-acyl-sn-glycerol 3-phosphate (lysophosphatidic acid or LPA). The next three steps are localized to the endoplasmic reticulum membrane. The enzyme 1-acyl-sn-glycerol-3-phosphate acyltransferase converts LPA into phosphatidic acid (1,2-diacyl-sn-glycerol 3-phosphate) by esterifying an acyl-group to the sn-2 position of the glycerol backbone. Next, magnesium-dependent phosphatidate phosphatase catalyzes the conversion of phosphatidic acid into diacylglycerol. Last, the enzyme diacylglycerol O-acyltransferase synthesizes triacylglycerol from diacylglycerol and a fatty acyl-CoA.

Reactions:
1. NADH + Dihydroxyacetone phosphate + Hydrogen Ion => NAD + Glycerol 3-phosphate; catalyst: Glycerol-3-phosphate dehydrogenase [NAD(+)], cytoplasmic (GPD1)
2. Palmitoleyl-CoA + Glycerol 3-phosphate => Coenzyme A + LPA(16:1(9Z)/0:0); catalyst: Glycerol-3-phosphate acyltransferase 1, mitochondrial (GPAM)
3. LPA(16:1(9Z)/0:0) + cis-Vaccenoyl-CoA => Coenzyme A + PA(16:1(9Z)/18:1(11Z)); catalyst: 1-acyl-sn-glycerol-3-phosphate acyltransferase alpha (AGPAT1)
4. PA(16:1(9Z)/18:1(11Z)) + Water => DG(16:1(9Z)/18:1(11Z)/0:0) + Phosphate; catalyst: Phosphatidate phosphatase LPIN1 (LPIN1)
5. Clupanodonoyl-CoA + DG(16:1(9Z)/18:1(11Z)/0:0) => TG(16:1(9Z)/18:1(11Z)/22:5(7Z,10Z,13Z,16Z,19Z)) + Coenzyme A; catalyst: Diacylglycerol O-acyltransferase 1 (DGAT1)

Linked pathways:
Glycolysis via Dihydroxyacetone phosphate

Proteins:
Glycerol-3-phosphate acyltransferase 1, mitochondrial (GPAM, Q9HCL2); Glycerol-3-phosphate dehydrogenase [NAD(+)], cytoplasmic (GPD1, P21695); 1-acyl-sn-glycerol-3-phosphate acyltransferase alpha (AGPAT1, Q99943); Diacylglycerol O-acyltransferase 1 (DGAT1, O75907); Phosphatidate phosphatase LPIN1 (LPIN1, Q14693)

Metabolites:
Clupanodonoyl-CoA; Coenzyme A; DG(16:1(9Z)/18:1(11Z)/0:0); Dihydroxyacetone phosphate; Glycerol 3-phosphate; Hydrogen Ion; LPA(16:1(9Z)/0:0); NAD; NADH; PA(16:1(9Z)/18:1(11Z)); Palmitoleyl-CoA; Phosphate; TG(16:1(9Z)/18:1(11Z)/22:5(7Z,10Z,13Z,16Z,19Z)); Water; cis-Vaccenoyl-CoA

References:
PMID 18238778, PMID 21873652, PMID 16214399, PMID 8944226, PMID 24549054, PMID 7772607, PMID 14702039, PMID 17974005

Pathway: De Novo Triacylglycerol Biosynthesis TG(16:1(9Z)/18:1(11Z)/22:5(7Z,10Z,13Z,16Z,19Z)) (SMP0021350, PW022225)